One subsystem of Path2Models BMID000000142290, a genome-scale metabolic model of Deinococcus gobiensis (strain DSM 21396 / JCM 16679 / CGMCC 1.7299 / I-0): 1 reaction and 4 genes.
The model assigns no subsystems; reactions are grouped by the KEGG pathway of their KEGG reaction, so a group may be only a fragment of its pathway. Arrows are two-way because the pipeline did not curate directions.

1. Acetyl-CoA:carbon-dioxide ligase (ADP-forming), EC 6.4.1.2
   H(+) + malonyl-CoA(5-) + ADP + phosphate <-> acetyl-CoA(4-) + ATP + bicarbonate  (intracellular)
   Genes: DGo_CA0230 or DGo_CA0231 or DGo_CA2481 or DGo_CA2482

Subsystem: Aflatoxin biosynthesis